One subsystem of The Consensus Genome-Scale Metabolic Model of Yeast (hongzhonglu/digital_cell_course), a genome-scale metabolic model of Saccharomyces cerevisiae S288C: 6 reactions and 4 genes.

- 5,10-methylenetetrahydrofolate + H+ + NADPH → 5-methyltetrahydrofolate + NADP(+) in the cytoplasm. 5,10-methylenetetrahydrofolate reductase (NADPH) (EC 1.5.1.20), encoded by MET13 [YGL125W] or MET12 [YPL023C]. PMID 21623372. KEGG R01224; MetaNetX MNXR101752. model.S(601,63) curated (PR #222)
- 5,10-methylenetetrahydrofolate + NADP(+) ⇌ 5,10-methenyl-THF + NADPH in the cytoplasm. methylenetetrahydrofolate dehydrogenase (NADP) (EC 1.5.1.5, 3.5.4.9, 6.3.4.3), encoded by ADE3 [YGR204W]. KEGG R01220; MetaNetX MNXR101749.
- 5,10-methenyl-THF + H2O ⇌ 10-formyl-THF + H+ in the cytoplasm. methenyltetrahydrofolate cyclohydrolase (EC 1.5.1.5, 3.5.4.9, 6.3.4.3), encoded by ADE3 [YGR204W]. KEGG R01655; MetaNetX MNXR101748.
- 5-formyltetrahydrofolic acid + ATP → 5,10-methenyl-THF + ADP + phosphate in the cytoplasm. 5-formethyltetrahydrofolate cyclo-ligase (EC 6.3.3.2), encoded by FAU1 [YER183C]. KEGG R02301; MetaNetX MNXR99668.
- 5-formyltetrahydrofolic acid + ATP → 5,10-methenyl-THF + ADP + phosphate in the mitochondrion. 5-formethyltetrahydrofolate cyclo-ligase, encoded by FAU1 [YER183C]. KEGG R02301; MetaNetX MNXR99668.
- 5-formyltetrahydrofolic acid + ATP + H2O → 10-formyl-THF + ADP + H+ + phosphate in the cytoplasm. 5-formyltetrahydrofolate:10-formyltetrahydrofolate isomerase, encoded by FAU1 [YER183C]. MetaNetX MNXR99671.

Genes: MET13, MET12, FAU1, ADE3

Subsystem: One carbon pool by folate